A KEGG organism pathway
Organism: Brucella abortus bv. 6 870 (Prokaryotes > Bacteria > Alphaproteobacteria > Brucella)
Genes are placed on KEGG's reference pathway by orthology. The organism may not use every step.

Reactions:
- Geranylgeranyl diphosphate => Prephytoene diphosphate. 2 Geranylgeranyl diphosphate <=> Diphosphate + Prephytoene diphosphate (R02065, EC 2.5.1.32). Catalysed by 15-cis-phytoene synthase: DO74_986.
- Prephytoene diphosphate => 15-cis-Phytoene. Prephytoene diphosphate <=> Diphosphate + 15-cis-Phytoene (R04218, EC 2.5.1.32). Catalysed by 15-cis-phytoene synthase: DO74_986.
- Prephytoene diphosphate => 15-cis-Phytoene. Prephytoene diphosphate <=> all-trans-Phytoene + Diphosphate (R07270, EC 2.5.1.32). Catalysed by 15-cis-phytoene synthase: DO74_986.

Name of this pathway: Carotenoid biosynthesis - Brucella abortus bv. 6 870
KEGG pathway babr00906
Class: Metabolism > Metabolism of terpenoids and polyketides
